Evidenced-Zma-Model_SEED_model (cropsinsilico/tissue-specific-FBA-models): jasmonic acid biosynthesis
Organism: Zea mays
31 reactions and 9 genes.
The model file names no subsystems; reactions are grouped by the subsystem or pathway that their identifiers have in BiGG, VMH, KEGG or MetaCyc, so a group may be only a fragment of its pathway.

reaction | equation | compartment | EC | gene rule | PMID
rxn21058_c0: RXN-10696 | O2 + OPC8-CoA ⇌ H2O2 + 3-oxo-2-(cis-2'-pentenyl)-cyclopentane-1-(E-octa-2-enoyl)-CoA | cytosol_0 | 1.3.3.6 | GRMZM2G052389_T02.CDS or GRMZM2G052389_T01.CDS or GRMZM5G864319_T01.CDS | -
rxn21060_c0: RXN-10697 | 3-oxo-2-(cis-2'-pentenyl)-cyclopentane-1-(3R-hydroxyoctanoyl)-CoA ⇌ H2O + 3-oxo-2-(cis-2'-pentenyl)-cyclopentane-1-(E-octa-2-enoyl)-CoA | cytosol_0 | 4.2.1.17 | GRMZM2G177404_T01.CDS or GRMZM5G854613_T01.CDS | -
rxn21059_x0: RXN-10696 | O2 + OPC8-CoA → H2O2 + 3-oxo-2-(cis-2'-pentenyl)-cyclopentane-1-(E-octa-2-enoyl)-CoA | peroxisome_0 | 1.3.3.6 | GRMZM2G052389_T02.CDS or GRMZM2G052389_T01.CDS or GRMZM5G864319_T01.CDS | -
rxn21060_x0: RXN-10697 | 3-oxo-2-(cis-2'-pentenyl)-cyclopentane-1-(3R-hydroxyoctanoyl)-CoA ⇌ H2O + 3-oxo-2-(cis-2'-pentenyl)-cyclopentane-1-(E-octa-2-enoyl)-CoA | peroxisome_0 | 4.2.1.17 | GRMZM2G177404_T01.CDS or GRMZM5G854613_T01.CDS | -
rxn21061_c0: RXN-10698 | NAD + 3-oxo-2-(cis-2'-pentenyl)-cyclopentane-1-(3R-hydroxyoctanoyl)-CoA ⇌ 3-oxo-2-(cis-2'-pentenyl)-cyclopentane-1-(3-oxooctanoyl)-CoA + NADH + H+ | cytosol_0 | 1.1.1.35 | GRMZM2G177404_T01.CDS or GRMZM5G854613_T01.CDS | -
rxn21062_c0: RXN-10699 | CoA + 3-oxo-2-(cis-2'-pentenyl)-cyclopentane-1-(3-oxooctanoyl)-CoA ⇌ Acetyl-CoA + OPC6-CoA | cytosol_0 | 2.3.1.16 | GRMZM2G110201_T02.CDS or GRMZM2G110201_T03.CDS or GRMZM2G110201_T01.CDS or GRMZM2G110201_T04.CDS | -
rxn21063_c0: RXN-10700 | CoA + 3-oxo-2-(cis-2'-pentenyl)-cyclopentane-1-(3-oxohexanoyl)-CoA ⇌ OPC4-CoA + Acetyl-CoA | cytosol_0 | 2.3.1.16 | GRMZM2G110201_T02.CDS or GRMZM2G110201_T03.CDS or GRMZM2G110201_T01.CDS or GRMZM2G110201_T04.CDS | -
rxn21064_c0: RXN-10701 | CoA + 3-oxo-2-(cis-2'-pentenyl)-cyclopentane-1-(3-oxobutanoyl)-CoA ⇌ (+)-7-epi-jasmonoyl-CoA + Acetyl-CoA | cytosol_0 | 2.3.1.16 | GRMZM2G110201_T02.CDS or GRMZM2G110201_T03.CDS or GRMZM2G110201_T01.CDS or GRMZM2G110201_T04.CDS | -
rxn21069_c0: RXN-10706 | OPC6-CoA + O2 ⇌ H2O2 + 3-oxo-2-(cis-2'-pentenyl)-cyclopentane-1-(E-hexa-2-enoyl)-CoA | cytosol_0 | 1.3.3.6 | GRMZM2G052389_T02.CDS or GRMZM2G052389_T01.CDS or GRMZM5G864319_T01.CDS | -
rxn21067_c0: RXN-10704 | 3-oxo-2-(cis-2'-pentenyl)-cyclopentane-1-(3R-hydroxyhexanoyl)-CoA ⇌ H2O + 3-oxo-2-(cis-2'-pentenyl)-cyclopentane-1-(E-hexa-2-enoyl)-CoA | cytosol_0 | 4.2.1.17 | GRMZM2G177404_T01.CDS or GRMZM5G854613_T01.CDS | -
rxn28153_x0: RXN-10698 | NAD + 3-oxo-2-(cis-2'-pentenyl)-cyclopentane-1-(3R-hydroxyoctanoyl)-CoA ⇌ 3-oxo-2-(cis-2'-pentenyl)-cyclopentane-1-(3-oxooctanoyl)-CoA + NADH + H+ | peroxisome_0 | 1.1.1.35 | GRMZM2G177404_T01.CDS or GRMZM5G854613_T01.CDS | -
rxn28155_x0: RXN-10699 | CoA + 3-oxo-2-(cis-2'-pentenyl)-cyclopentane-1-(3-oxooctanoyl)-CoA ⇌ Acetyl-CoA + OPC6-CoA | peroxisome_0 | 2.3.1.16 | GRMZM2G110201_T02.CDS or GRMZM2G110201_T03.CDS or GRMZM2G110201_T01.CDS or GRMZM2G110201_T04.CDS | -
rxn28157_x0: RXN-10700 | CoA + 3-oxo-2-(cis-2'-pentenyl)-cyclopentane-1-(3-oxohexanoyl)-CoA ⇌ OPC4-CoA + Acetyl-CoA | peroxisome_0 | 2.3.1.16 | GRMZM2G110201_T02.CDS or GRMZM2G110201_T03.CDS or GRMZM2G110201_T01.CDS or GRMZM2G110201_T04.CDS | -
rxn28159_x0: RXN-10701 | CoA + 3-oxo-2-(cis-2'-pentenyl)-cyclopentane-1-(3-oxobutanoyl)-CoA ⇌ (+)-7-epi-jasmonoyl-CoA + Acetyl-CoA | peroxisome_0 | 2.3.1.16 | GRMZM2G110201_T02.CDS or GRMZM2G110201_T03.CDS or GRMZM2G110201_T01.CDS or GRMZM2G110201_T04.CDS | -
rxn33276_x0: RXN-10708 | (+)-7-epi-jasmonoyl-CoA + H2O → H+ + CoA + (+)-7-Isojasmonic acid | peroxisome_0 | 3.1.2.20 | unknown gene | -
rxn21070_x0: RXN-10706 | OPC6-CoA + O2 → H2O2 + 3-oxo-2-(cis-2'-pentenyl)-cyclopentane-1-(E-hexa-2-enoyl)-CoA | peroxisome_0 | 1.3.3.6 | GRMZM2G052389_T02.CDS or GRMZM2G052389_T01.CDS or GRMZM5G864319_T01.CDS | -
rxn21067_x0: RXN-10704 | 3-oxo-2-(cis-2'-pentenyl)-cyclopentane-1-(3R-hydroxyhexanoyl)-CoA ⇌ H2O + 3-oxo-2-(cis-2'-pentenyl)-cyclopentane-1-(E-hexa-2-enoyl)-CoA | peroxisome_0 | 4.2.1.17 | GRMZM2G177404_T01.CDS or GRMZM5G854613_T01.CDS | -
rxn28154_m0: RXN-10699 | CoA + 3-oxo-2-(cis-2'-pentenyl)-cyclopentane-1-(3-oxooctanoyl)-CoA ⇌ Acetyl-CoA + OPC6-CoA | mitochondria_0 | 2.3.1.16 | GRMZM2G110201_T02.CDS or GRMZM2G110201_T03.CDS or GRMZM2G110201_T01.CDS or GRMZM2G110201_T04.CDS | -
rxn28156_m0: RXN-10700 | CoA + 3-oxo-2-(cis-2'-pentenyl)-cyclopentane-1-(3-oxohexanoyl)-CoA ⇌ OPC4-CoA + Acetyl-CoA | mitochondria_0 | 2.3.1.16 | GRMZM2G110201_T02.CDS or GRMZM2G110201_T03.CDS or GRMZM2G110201_T01.CDS or GRMZM2G110201_T04.CDS | -
rxn28158_m0: RXN-10701 | CoA + 3-oxo-2-(cis-2'-pentenyl)-cyclopentane-1-(3-oxobutanoyl)-CoA ⇌ (+)-7-epi-jasmonoyl-CoA + Acetyl-CoA | mitochondria_0 | 2.3.1.16 | GRMZM2G110201_T02.CDS or GRMZM2G110201_T03.CDS or GRMZM2G110201_T01.CDS or GRMZM2G110201_T04.CDS | -
rxn21065_c0: RXN-10702 | NAD + 3-oxo-2-(cis-2'-pentenyl)-cyclopentane-1-(3R-hydroxyhexanoyl)-CoA ⇌ 3-oxo-2-(cis-2'-pentenyl)-cyclopentane-1-(3-oxohexanoyl)-CoA + NADH + H+ | cytosol_0 | 1.1.1.35 | GRMZM2G177404_T01.CDS or GRMZM5G854613_T01.CDS | -
rxn28160_x0: RXN-10702 | NAD + 3-oxo-2-(cis-2'-pentenyl)-cyclopentane-1-(3R-hydroxyhexanoyl)-CoA ⇌ 3-oxo-2-(cis-2'-pentenyl)-cyclopentane-1-(3-oxohexanoyl)-CoA + NADH + H+ | peroxisome_0 | 1.1.1.35 | GRMZM2G177404_T01.CDS or GRMZM5G854613_T01.CDS | -
rxn21066_c0: RXN-10703 | NAD + 3-oxo-2-(cis-2'-pentenyl)-cyclopentane-1-(3R-hydroxybutanoyl)-CoA ⇌ 3-oxo-2-(cis-2'-pentenyl)-cyclopentane-1-(3-oxobutanoyl)-CoA + NADH + H+ | cytosol_0 | 1.1.1.35 | GRMZM2G177404_T01.CDS or GRMZM5G854613_T01.CDS | -
rxn28161_x0: RXN-10703 | NAD + 3-oxo-2-(cis-2'-pentenyl)-cyclopentane-1-(3R-hydroxybutanoyl)-CoA ⇌ 3-oxo-2-(cis-2'-pentenyl)-cyclopentane-1-(3-oxobutanoyl)-CoA + NADH + H+ | peroxisome_0 | 1.1.1.35 | GRMZM2G177404_T01.CDS or GRMZM5G854613_T01.CDS | -
rxn21068_c0: RXN-10705 | 3-oxo-2-(cis-2'-pentenyl)-cyclopentane-1-(3R-hydroxybutanoyl)-CoA ⇌ H2O + 3-oxo-2-(cis-2'-pentenyl)-cyclopentane-1-(E-buta-2-enoyl)-CoA | cytosol_0 | 4.2.1.17 | GRMZM2G177404_T01.CDS or GRMZM5G854613_T01.CDS | -
rxn21068_x0: RXN-10705 | 3-oxo-2-(cis-2'-pentenyl)-cyclopentane-1-(3R-hydroxybutanoyl)-CoA ⇌ H2O + 3-oxo-2-(cis-2'-pentenyl)-cyclopentane-1-(E-buta-2-enoyl)-CoA | peroxisome_0 | 4.2.1.17 | GRMZM2G177404_T01.CDS or GRMZM5G854613_T01.CDS | -
rxn24296_c0: RXN-745 | (+)-7-Isojasmonic acid ⇌ Jasmonate | cytosol_0 | - | unknown gene | -
rxn38299_n0: RXN-10696 | O2 + OPC8-CoA → H2O2 + 3-oxo-2-(cis-2'-pentenyl)-cyclopentane-1-(E-octa-2-enoyl)-CoA | nucleus_0 | 1.3.3.6 | GRMZM2G052389_T02.CDS or GRMZM2G052389_T01.CDS or GRMZM5G864319_T01.CDS | -
rxn38303_n0: RXN-10706 | OPC6-CoA + O2 → H2O2 + 3-oxo-2-(cis-2'-pentenyl)-cyclopentane-1-(E-hexa-2-enoyl)-CoA | nucleus_0 | 1.3.3.6 | GRMZM2G052389_T02.CDS or GRMZM2G052389_T01.CDS or GRMZM5G864319_T01.CDS | -
rxn32984_m0: RXN-10707 | 3-oxo-2-(cis-2'-pentenyl)-cyclopentane-1-(E-buta-2-enoyl)-CoA + H2O2 → O2 + OPC4-CoA | mitochondria_0 | 1.3.3.6 | unknown gene | -
rxn21073_c0: RXN-10708 | CoA + H+ + (+)-7-Isojasmonic acid → H2O + (+)-7-epi-jasmonoyl-CoA | cytosol_0 | 3.1.2.20 | unknown gene | -

Genes: GRMZM2G052389_T02.CDS, GRMZM2G052389_T01.CDS, GRMZM5G864319_T01.CDS, GRMZM2G177404_T01.CDS, GRMZM5G854613_T01.CDS, GRMZM2G110201_T02.CDS, GRMZM2G110201_T03.CDS, GRMZM2G110201_T01.CDS, GRMZM2G110201_T04.CDS